One subsystem of Gut microbiome atlas model msp_0205, a genome-scale metabolic model of Firmicutes bacterium CAG:124 (metagenomic species pangenome msp_0205): 3 reactions.
The model file names no subsystems; reactions are grouped by the subsystem or pathway that their identifiers have in BiGG, VMH, KEGG or MetaCyc, so a group may be only a fragment of its pathway.

reaction | equation | compartment | EC | gene rule | PMID
L-Glutamate racemase | L-Glutamate <=> D-Glutamate | cytosol | 5.1.1.3 | - | -
UDP-N-acetylmuramoyl-L-alanine:D-glutamate ligase(ADP-forming) | ATP + D-Glutamate + UDP-N-acetylmuramoyl-L-alanine => ADP + Phosphate + H+ + UDP-N-acetylmuramoyl-L-alanyl-D-glutamate | cytosol | 6.3.2.9 | - | -
UDP-N-acetylmuramate:L-alanine ligase (ADP-forming) | ATP + L-Alanine + UDP-MurNAc => ADP + Phosphate + H+ + UDP-N-acetylmuramoyl-L-alanine | cytosol | 6.3.2.8 | - | -

Subsystem: D-Glutamine and D-glutamate metabolism